De Novo Triacylglycerol Biosynthesis TG(20:3(8Z,11Z,14Z)/18:3(9Z,12Z,15Z)/22:4(7Z,10Z,13Z,16Z)) (SMP0035061, PW035963)

Organism: Homo sapiens
Category: Metabolite Pathway / Metabolic

Summary
A triglyceride (TG, triacylglycerol, TAG, or triacylglyceride) is an ester derived from glycerol and three fatty acids. Triglycerides are the main constituents of body fat in humans and other animals, as well as vegetable fat. They are also present in the blood to enable the bidirectional transference of adipose fat and blood glucose from the liver, and are a major component of human skin oils. (Wikipedia) De novo biosynthesis of triglycerides is also known as the phosphatidic acid pathway, and it is mainly associated with the liver and adipose tissue. All membrane-localized enzymes are coloured dark green in the image. First, dihydroxyacetone phosphate (or glycerone phosphate) from glycolysis is used by the cytosolic enzyme glycerol-3-phosphate dehydrogenase [NAD(+)] to synthesize sn-glycerol 3-phosphate. Second, the mitochondrial outer membrane enzyme glycerol-3-phosphate acyltransferase esterifies an acyl-group to the sn-1 position of sn-glycerol 3-phosphate to form 1-acyl-sn-glycerol 3-phosphate (lysophosphatidic acid or LPA). The next three steps are localized to the endoplasmic reticulum membrane. The enzyme 1-acyl-sn-glycerol-3-phosphate acyltransferase converts LPA into phosphatidic acid (1,2-diacyl-sn-glycerol 3-phosphate) by esterifying an acyl-group to the sn-2 position of the glycerol backbone. Next, magnesium-dependent phosphatidate phosphatase catalyzes the conversion of phosphatidic acid into diacylglycerol. Last, the enzyme diacylglycerol O-acyltransferase synthesizes triacylglycerol from diacylglycerol and a fatty acyl-CoA.

Steps
1. NADH + Dihydroxyacetone phosphate + Hydrogen Ion => NAD + Glycerol 3-phosphate; enzyme: Glycerol-3-phosphate dehydrogenase [NAD(+)], cytoplasmic (GPD1)
2. Dihomo-gamma-Linolenoyl-CoA + Glycerol 3-phosphate => Coenzyme A + LPA(20:3(8Z,11Z,14Z)/0:0); enzyme: Glycerol-3-phosphate acyltransferase 1, mitochondrial (GPAM)
3. alpha-Linolenoyl-CoA + LPA(20:3(8Z,11Z,14Z)/0:0) => Coenzyme A + PA(20:3(8Z,11Z,14Z)/18:3(9Z,12Z,15Z)); enzyme: 1-acyl-sn-glycerol-3-phosphate acyltransferase alpha (AGPAT1)
4. Water + PA(20:3(8Z,11Z,14Z)/18:3(9Z,12Z,15Z)) => DG(20:3(8Z,11Z,14Z)/18:3(9Z,12Z,15Z)/0:0) + Phosphate; enzyme: Phosphatidate phosphatase LPIN1 (LPIN1)
5. DG(20:3(8Z,11Z,14Z)/18:3(9Z,12Z,15Z)/0:0) + Adrenoyl-CoA => Coenzyme A + TG(20:3(8Z,11Z,14Z)/18:3(9Z,12Z,15Z)/22:4(7Z,10Z,13Z,16Z)); enzyme: Diacylglycerol O-acyltransferase 1 (DGAT1)

Linked pathways
Glycolysis via Dihydroxyacetone phosphate

Proteins
Glycerol-3-phosphate acyltransferase 1, mitochondrial (GPAM, Q9HCL2); Glycerol-3-phosphate dehydrogenase [NAD(+)], cytoplasmic (GPD1, P21695); 1-acyl-sn-glycerol-3-phosphate acyltransferase alpha (AGPAT1, Q99943); Diacylglycerol O-acyltransferase 1 (DGAT1, O75907); Phosphatidate phosphatase LPIN1 (LPIN1, Q14693)

Metabolites
Adrenoyl-CoA; Coenzyme A; DG(20:3(8Z,11Z,14Z)/18:3(9Z,12Z,15Z)/0:0); Dihomo-gamma-Linolenoyl-CoA; Dihydroxyacetone phosphate; Glycerol 3-phosphate; Hydrogen Ion; LPA(20:3(8Z,11Z,14Z)/0:0); NAD; NADH; PA(20:3(8Z,11Z,14Z)/18:3(9Z,12Z,15Z)); Phosphate; TG(20:3(8Z,11Z,14Z)/18:3(9Z,12Z,15Z)/22:4(7Z,10Z,13Z,16Z)); Water; alpha-Linolenoyl-CoA

References
PMID 18238778, PMID 21873652, PMID 16214399, PMID 8944226, PMID 24549054, PMID 7772607, PMID 14702039, PMID 17974005